Lreu_CF48_3A (Lactobacillus_reuteri_MM41A_GEM): Valine, leucine and isoleucine degradation
Organism: Limosilactobacillus reuteri
3 reactions and 4 genes.
The model file names no subsystems; reactions are grouped by the subsystem or pathway that their identifiers have in BiGG, VMH, KEGG or MetaCyc, so a group may be only a fragment of its pathway.

- 4-Methyl-2-oxopentanoate + Coenzyme A + Nicotinamide adenine dinucleotide => CO2 + Isovaleryl-CoA + Nicotinamide adenine dinucleotide - reduced in the cytosol. 2-oxoisovalerate dehydrogenase (acylating; 4-methyl-2-oxopentaoate) (EC 1.2.1.-, 1.2.1.25), encoded by HMPREF0534_RS06995 and HMPREF0534_RS07000 and HMPREF0534_RS07005 and HMPREF0534_RS06990. Rhea 25177, 25178; KEGG R01651; MetaNetX MNXR102172. Closed in the default model.
- 3-Methyl-2-oxobutanoate + Coenzyme A + Nicotinamide adenine dinucleotide => CO2 + Isobutyryl-CoA + Nicotinamide adenine dinucleotide - reduced in the cytosol. 2-oxoisovalerate dehydrogenase (acylating; 3-methyl-2-oxobutanoate) (EC 1.2.1.25), encoded by HMPREF0534_RS06995 and HMPREF0534_RS07000 and HMPREF0534_RS07005 and HMPREF0534_RS06990. Rhea 13997, 13998; KEGG R01210; MetaNetX MNXR102173. Closed in the default model.
- (S)-3-Methyl-2-oxopentanoate + Coenzyme A + Nicotinamide adenine dinucleotide => 2-Methylbutanoyl-CoA + CO2 + Nicotinamide adenine dinucleotide - reduced in the cytosol. 2-oxoisovalerate dehydrogenase (acylating; 3-methyl-2-oxopentanoate) (EC 1.2.1.-, 1.2.1.25), encoded by HMPREF0534_RS06995 and HMPREF0534_RS07000 and HMPREF0534_RS07005 and HMPREF0534_RS06990. Rhea 30907, 30908; MetaNetX MNXR102174. Closed in the default model.